Pantothenate and CoA biosynthesis in Escherichia coli NA114
Subsystem of Path2Models BMID000000142479, a genome-scale metabolic model of Escherichia coli NA114. It holds 19 reactions and 43 genes.
The model assigns no subsystems; reactions are grouped by the KEGG pathway of their KEGG reaction, so a group may be only a fragment of its pathway. Arrows are two-way because the pipeline did not curate directions.

reaction | equation | compartment | EC | gene rule | PMID
5,6-Dihydrouracil amidohydrolase | H2O + 5,6-dihydrouracil ⇌ H(+) + N-carbamoyl-beta-alaninate | intracellular | 3.5.2.2 | ECNA114_2914 | -
pyruvate:pyruvate acetaldehydetransferase (decarboxylating) | H(+) + 2 pyruvate ⇌ CO(2) + 2-acetyllactate | intracellular | 2.2.1.6, 4.1.3.18 | ECNA114_0071 or ECNA114_0072 or ECNA114_3825 or ECNA114_3826 or ECNA114_3908 or ECNA114_3909 or MetaCyc_GI9U_71_MONOMER or MetaCyc_GI9U_72_MONOMER or MetaCyc_GI9U_3913_MONOMER or MetaCyc_GI9U_3914_MONOMER or MetaCyc_GI9U_4003_MONOMER or MetaCyc_GI9U_4004_MONOMER | -
2,3-Dihydroxy-3-methylbutanoate:NADP+ oxidoreductase (isomerizing) | H(+) + 2-acetyllactate + NADPH ⇌ NADP(+) + 2,3-dihydroxy-3-methylbutanoate | intracellular | 1.1.1.86 | ECNA114_3914 or MetaCyc_GI9U_4010_MONOMER | -
2,3-Dihydroxy-3-methylbutanoate hydro-lyase | 2,3-dihydroxy-3-methylbutanoate ⇌ H2O + 3-methyl-2-oxobutanoate | intracellular | 4.2.1.9 | ECNA114_3911 or MetaCyc_GI9U_4436_MONOMER or MetaCyc_GI9U_4006_MONOMER | -
L-Valine:2-oxoglutarate aminotransferase | 3-methyl-2-oxobutanoate + L-glutamate ⇌ L-valine zwitterion + 2-oxoglutarate | intracellular | 2.6.1.42, 2.6.1.6 | ECNA114_3910 or ECNA114_2380 or ECNA114_3724 or MetaCyc_GI9U_4005_MONOMER | -
5,10-Methylenetetrahydrofolate:3-methyl-2-oxobutanoate hydroxymethyltransferase | (6R)-5,10-methylenetetrahydrofolate + H2O + 3-methyl-2-oxobutanoate ⇌ (6S)-5,6,7,8-tetrahydrofolate + 2-dehydropantoate | intracellular | 2.1.2.11 | ECNA114_0127 or MetaCyc_GI9U_127_MONOMER | -
(R)-Pantoate:NADP+ 2-oxidoreductase | H(+) + NADPH + 2-dehydropantoate ⇌ NADP(+) + (R)-pantoate | intracellular | 1.1.1.169 | ECNA114_0402 or MetaCyc_GI9U_410_MONOMER | -
(R)-Pantoate:beta-alanine ligase (AMP-forming) | H(+) + diphosphate(3-) + AMP + (R)-pantothenate ⇌ beta-alanine zwitterion + ATP + (R)-pantoate | intracellular | 6.3.2.1 | ECNA114_0126 or MetaCyc_GI9U_126_MONOMER | -
L-aspartate 1-carboxy-lyase (beta-alanine-forming) | H(+) + L-aspartate(1-) ⇌ CO(2) + beta-alanine zwitterion | intracellular | 4.1.1.11, 4.1.1.15 | ECNA114_3664 or ECNA114_0123 or MetaCyc_GI9U_123_MONOMER | -
Pantothenate amidohydrolase | H2O + (R)-pantothenate ⇌ beta-alanine zwitterion + (R)-pantoate | intracellular | 3.5.1.22 | ECNA114_0126 | -
N-[(R)-4'-Phosphopantothenoyl]-L-cysteine carboxy-lyase | H(+) + N-[(R)-4-phosphonatopantothenoyl]-L-cysteinate ⇌ CO(2) + D-pantetheine 4'-phosphate | intracellular | 4.1.1.36 | ECNA114_3784 or MetaCyc_GI9U_3871_MONOMER | -
[Acyl-carrier-protein] 4'-pantetheine-phosphohydrolase | H2O + holo-[acyl-carrier protein] ⇌ apo-[acyl-carrier protein] + D-pantetheine 4'-phosphate | intracellular | 3.1.4.14 | ECNA114_0381 or MetaCyc_GI9U_389_MONOMER | -
CoA:apo-[acyl-carrier-protein] pantetheinephosphotransferase | CoA + apo-[acyl-carrier protein] ⇌ adenosine 3',5'-bisphosphate + holo-[acyl-carrier protein] | intracellular | 2.7.8.-, 2.7.8.7 | ECNA114_2636 or ECNA114_3584 or MetaCyc_GI9U_532_MONOMER or MetaCyc_GI9U_2688_MONOMER | -
ATP:pantetheine-4'-phosphate adenylyltransferase | H(+) + ATP + D-pantetheine 4'-phosphate ⇌ diphosphate(3-) + 3'-dephospho-CoA(2-) | intracellular | 2.7.7.3 | ECNA114_3779 or MetaCyc_GI9U_3866_MONOMER | -
ATP:dephospho-CoA 3'-phosphotransferase | H(+) + CoA + ADP ⇌ ATP + 3'-dephospho-CoA(2-) | intracellular | 2.7.1.24 | ECNA114_0095 or MetaCyc_GI9U_95_MONOMER | -
Dephospho-CoA nucleotidohydrolase | H2O + 3'-dephospho-CoA(2-) ⇌ 2 H(+) + AMP + D-pantetheine 4'-phosphate | intracellular | 3.6.1.9 | ECNA114_3779 | -
(R)-4'-Phosphopantothenate:L-cysteine ligase | H(+) + diphosphate(3-) + AMP + N-[(R)-4-phosphonatopantothenoyl]-L-cysteinate ⇌ ATP + (R)-4'-phosphopantothenate + L-cysteine zwitterion | intracellular | 6.3.2.5 | ECNA114_3784 | -
(R)-4'-Phosphopantothenate:L-cysteine ligase | (R)-4'-phosphopantothenate + L-cysteine zwitterion + CTP(3-) ⇌ H(+) + diphosphate(3-) + CMP + N-[(R)-4-phosphonatopantothenoyl]-L-cysteinate | intracellular | 6.3.2.5 | ECNA114_3784 | -
ATP:pantothenate 4'-phosphotransferase | H(+) + (R)-4'-phosphopantothenate + ADP ⇌ ATP + (R)-pantothenate | intracellular | 2.7.1.33 | - | -